Aminosugar metabolism in Brevibacillus brevis NBRC 100599
Subsystem of AGORA 1.03 Brevibacillus brevis NBRC 100599, a genome-scale metabolic model of Brevibacillus brevis NBRC 100599. It holds 18 reactions and 23 genes.

reaction | equation | compartment | EC | gene rule | PMID
Hexosaminidase | N,N-diacetylchitobiose + Water <=> 2 N-acetyl-D-glucosamine | cytosol | 3.2.1.52 | g.1051.peg.4564 | -
N-Acetylglucosamine Kinase | N-acetyl-D-glucosamine + ATP => N-acetyl-D-glucosamine 6-phosphate(2-) + ADP + proton | cytosol | 2.7.1.59 | - | -
Phosphoacetylglucosamine Mutase | N-acetyl-D-glucosamine 6-phosphate(2-) <=> N-Acetyl-D-glucosamine 1-phosphate | cytosol | 5.4.2.3 | g.1051.peg.1299 | -
UDP-N-Acetylglucosamine Diphosphorylase | N-Acetyl-D-glucosamine 1-phosphate + proton + UTP => Diphosphate + UDP-N-acetyl-alpha-D-glucosamine(2-) | cytosol | 2.7.7.23 | 358681.3.peg.103 or 358681.3.peg.1351 | -
UDP-N-acetylglucosamine 2-epimerase | UDP-N-acetyl-alpha-D-glucosamine(2-) <=> UDP-N-acetyl-D-mannosamine | cytosol | 5.1.3.14 | g.1051.peg.4227 | -
beta-1,4-N-acetylmannosaminyltransferase | UDP-N-acetyl-D-mannosamine + Undecaprenyl diphospho N-acetyl-glucosamine <=> N-Acetyl-beta-D-mannosaminyl-1,4-N-acetyl-D- glucosaminyldiphosphoundecaprenol + proton + UDP | cytosol | - | g.1051.peg.4916 | -
UDP-N-acetyl-D-glucosamine 2-epimerase (Hydrolysis) | Water + UDP-N-acetyl-alpha-D-glucosamine(2-) <=> N-acetyl-D-mannosamine + proton + UDP | cytosol | 3.2.1.183, 5.1.3.14, 5.1.3.7 | g.1051.peg.4227 | -
N-acetylneuraminate synthase | N-acetyl-D-mannosamine + Water + Phosphoenolpyruvate => N-acetylneuraminate + hydrogenphosphate | cytosol | - | g.1051.peg.4039 | -
CMP Sialic Acid Synthase | N-acetylneuraminate + CTP => CMP-N-acetyl-beta-neuraminate(2-) + Diphosphate | cytosol | - | g.1051.peg.4729 | -
N-Acetyl-D-Mannosamine Kinase | N-acetyl-D-mannosamine + ATP => N-acetyl-D-mannosamine 6-phosphate(2-) + ADP + proton | cytosol | 2.7.1.60 | g.1051.peg.655 | -
N-acetylmannosamine 6-phosphate epimerase | N-acetyl-D-mannosamine 6-phosphate(2-) <=> N-acetyl-D-glucosamine 6-phosphate(2-) | cytosol | 5.1.3.9 | g.1051.peg.3101 | -
N-Acetylglucosamine-6-Phosphate Deacetylase | N-acetyl-D-glucosamine 6-phosphate(2-) + Water => acetate + D-Glucosamine 6-phosphate | cytosol | 3.5.1.25 | g.1051.peg.3149 | -
Glucosamine-6-Phosphate Deaminase | D-Glucosamine 6-phosphate + Water => D-Fructose 6-phosphate + Ammonium | cytosol | 3.5.99.6 | g.1051.peg.3284 | -
Glutamine-Fructose-6-Phosphate Transaminase | D-Fructose 6-phosphate + L-glutamine => D-Glucosamine 6-phosphate + L-glutamate(1-) | cytosol | 2.6.1.16 | 358681.3.peg.1349 or 358681.3.peg.274 | -
UDP-N-Acetylglucosamine 4-Epimerase | UDP-N-acetyl-alpha-D-glucosamine(2-) <=> UDP-N-acetyl-D-galactosamine(2-) | cytosol | 5.1.3.2, 5.1.3.7 | g.1051.peg.4219 or g.1051.peg.5243 or g.1051.peg.51 or g.1051.peg.628 | -
UDP-N-acetylglucosamine 1-carboxyvinyltransferase (EC 2.5.1.7) | Phosphoenolpyruvate + UDP-N-acetyl-alpha-D-glucosamine(2-) <=> hydrogenphosphate + UDP-N-acetyl-3-O-(1-carboxyvinyl)-D-glucosamine | cytosol | 2.5.1.7 | g.1051.peg.4889 or g.1051.peg.4168 or g.1051.peg.3737 | -
CDPglucose 4,6-hydro-lyase | CDPglucose => CDP-4-dehydro-6-deoxy-D-glucose + Water | cytosol | - | g.1051.peg.3405 | -
Hexokinase (D-Glucosamine:ATP) | ATP + D-Glucosamine => ADP + D-Glucosamine 6-phosphate + proton | cytosol | 2.7.1.1, 2.7.1.8 | g.1051.peg.2287 | -